A KEGG organism pathway
Organism: Rhodococcus sp. RDE2 (Prokaryotes > Bacteria > Actinomycetota > Rhodococcus)
Genes are placed on KEGG's reference pathway by orthology. The organism may not use every step.
Only part of this genome's gene assignments is listed here.

Reaction sequence 1 (genes listed for only part of it):
1. Phosphoenolpyruvate + D-Erythrose 4-phosphate => 2-Dehydro-3-deoxy-D-arabino-heptonate 7-phosphate. Phosphoenolpyruvate + D-Erythrose 4-phosphate + H2O <=> 2-Dehydro-3-deoxy-D-arabino-heptonate 7-phosphate + Orthophosphate (R01826, EC 2.5.1.54). Catalysed by 3-deoxy-7-phosphoheptulonate synthase: aroF (RDE2_08670), RDE2_30000.
2. 2-Dehydro-3-deoxy-D-arabino-heptonate 7-phosphate => 3-Dehydroquinate. 2-Dehydro-3-deoxy-D-arabino-heptonate 7-phosphate <=> 3-Dehydroquinate + Orthophosphate (R03083, EC 4.2.3.4). Catalysed by 3-dehydroquinate synthase: aroB (RDE2_21750).
3. 3-Dehydroquinate <=> 3-Dehydroshikimate. 3-Dehydroquinate <=> 3-Dehydroshikimate + H2O (R03084, EC 4.2.1.10). Catalysed by 3-dehydroquinate dehydratase I: aroD (RDE2_42050); 3-dehydroquinate dehydratase II: aroQ (RDE2_38120).
4. 3-Dehydroshikimate <=> Shikimate. Reaction R02413.
5. Shikimate => Shikimate 3-phosphate. ATP + Shikimate <=> ADP + Shikimate 3-phosphate (R02412, EC 2.7.1.71). Catalysed by shikimate kinase: aroK_1 (RDE2_21740).
6. Shikimate 3-phosphate <=> 5-O-(1-Carboxyvinyl)-3-phosphoshikimate. Phosphoenolpyruvate + Shikimate 3-phosphate <=> Orthophosphate + 5-O-(1-Carboxyvinyl)-3-phosphoshikimate (R03460, EC 2.5.1.19). Catalysed by 3-phosphoshikimate 1-carboxyvinyltransferase: aroA (RDE2_33270).
7. 5-O-(1-Carboxyvinyl)-3-phosphoshikimate => Chorismate. 5-O-(1-Carboxyvinyl)-3-phosphoshikimate <=> Chorismate + Orthophosphate (R01714, EC 4.2.3.5). Catalysed by chorismate synthase: aroC (RDE2_21730).

Further reactions:
Chorismate => Anthranilate. Chorismate + Ammonia <=> Anthranilate + Pyruvate + H2O (R00985, EC 4.1.3.27). Catalysed by anthranilate synthase component I: trpE (RDE2_28920).
Chorismate => Anthranilate. Chorismate + L-Glutamine <=> Anthranilate + Pyruvate + L-Glutamate (R00986, EC 4.1.3.27). Catalysed by anthranilate synthase component I: trpE.
Indoleglycerol phosphate <=> L-Tryptophan. L-Serine + Indoleglycerol phosphate <=> L-Tryptophan + D-Glyceraldehyde 3-phosphate + H2O (R02722, EC 4.2.1.20). Catalysed by tryptophan synthase alpha chain: trpA (RDE2_28880); tryptophan synthase beta chain: RDE2_14140.
Prephenate => Phenylpyruvate. Prephenate <=> Phenylpyruvate + H2O + CO2 (R01373, EC 4.2.1.51). Catalysed by prephenate dehydratase: pheA (RDE2_01580).
Phenylpyruvate <=> L-Phenylalanine. L-Phenylalanine + 2-Oxoglutarate <=> Phenylpyruvate + L-Glutamate (R00694, EC 2.6.1.9). Catalysed by histidinol-phosphate aminotransferase: pat (RDE2_02450), hisC (RDE2_29090).
3-(4-Hydroxyphenyl)pyruvate <=> L-Tyrosine. L-Tyrosine + 2-Oxoglutarate <=> 3-(4-Hydroxyphenyl)pyruvate + L-Glutamate (R00734, EC 2.6.1.9). Catalysed by histidinol-phosphate aminotransferase: pat, hisC.
L-Arogenate => L-Phenylalanine. L-Arogenate <=> L-Phenylalanine + H2O + CO2 (R00691, EC 4.2.1.51). Catalysed by prephenate dehydratase: pheA.
3-Dehydroshikimate => 3,4-Dihydroxybenzoate. 3-Dehydroshikimate <=> 3,4-Dihydroxybenzoate + H2O (R01627, EC 4.2.1.118). Catalysed by 3-dehydroshikimate dehydratase: RDE2_38140.
Shikimate <=> 3-Dehydroshikimate. Shikimate + NAD+ <=> 3-Dehydroshikimate + NADH + H+ (R06847, EC 1.1.1.24). Catalysed by quinate/shikimate dehydrogenase (NAD+): aroE (RDE2_38130).
Indoleglycerol phosphate <=> Indole. Indoleglycerol phosphate <=> Indole + D-Glyceraldehyde 3-phosphate (R02340, EC 4.2.1.20). Catalysed by tryptophan synthase alpha chain: trpA; tryptophan synthase beta chain: RDE2_14140.
Indole => L-Tryptophan. L-Serine + Indole <=> L-Tryptophan + H2O (R00674, EC 4.2.1.20). Catalysed by tryptophan synthase alpha chain: trpA; tryptophan synthase beta chain: RDE2_14140.
Quinate <=> 3-Dehydroquinate. Quinate + NAD+ <=> 3-Dehydroquinate + NADH + H+ (R01872, EC 1.1.1.24). Catalysed by quinate/shikimate dehydrogenase (NAD+): aroE.

The pathway described above: Phenylalanine, tyrosine and tryptophan biosynthesis - Rhodococcus sp. RDE2
KEGG pathway rhrd00400
Class: Metabolism > Amino acid metabolism

Modules complete in this genome:
Shikimate pathway, phosphoenolpyruvate + erythrose-4P => chorismate (M00022)
